Cardiolipin Biosynthesis CL(16:0/20:4(8Z,11Z,14Z,17Z)/22:1(13Z)/22:1(13Z)) (SMP0098674, PW099697)

Organism: Drosophila melanogaster
Category: Metabolite Pathway / Metabolic

Steps:
1. NADH + Dihydroxyacetone phosphate + Hydrogen Ion => NAD + Glycerol 3-phosphate; enzyme: Glycerol-3-phosphate dehydrogenase [NAD(+)], cytoplasmic (Gpdh)
2. Palmityl-CoA + Glycerol 3-phosphate => Coenzyme A + LPA(16:0/0:0); enzyme: BcDNA.GH07066 (mino)
3. LPA(16:0/0:0) + Eicosatetraenoyl-CoA => Coenzyme A + PA(16:0/20:4(8Z,11Z,14Z,17Z)); enzyme: 1-acyl-sn-glycerol-3-phosphate acyltransferase (Agpat1)
4. Transport: PA(16:0/20:4(8Z,11Z,14Z,17Z)) [Mitochondrial Outer Membrane] => PA(16:0/20:4(8Z,11Z,14Z,17Z)) [Mitochondrial Inner Membrane]
5. Cytidine triphosphate + PA(16:0/20:4(8Z,11Z,14Z,17Z)) => CDP-DG(16:0/20:4(8Z,11Z,14Z,17Z)) + Pyrophosphate; enzyme: Phosphatidate cytidylyltransferase (CdsA-RA); EC 2.7.7.41
6. CDP-DG(16:0/20:4(8Z,11Z,14Z,17Z)) + Glycerol 3-phosphate => Cytidine monophosphate + PGP(16:0/20:4(8Z,11Z,14Z,17Z)); enzyme: CDP-diacylglycerol--glycerol-3-phosphate 3-phosphatidyltransferase (PL D); EC 2.7.8.5
7. Water + PGP(16:0/20:4(8Z,11Z,14Z,17Z)) => PG(16:0/20:4(8Z,11Z,14Z,17Z)) + Phosphate; enzyme: Phosphatidylglycerophosphatase and protein-tyrosine phosphatase 1 (PTPMT1)
8. CDP-DG(22:1(13Z)/22:1(13Z)) + PG(16:0/20:4(8Z,11Z,14Z,17Z)) => Cytidine monophosphate + CL(16:0/20:4(8Z,11Z,14Z,17Z)/22:1(13Z)/22:1(13Z)); enzyme: Probable cardiolipin synthase (CMP-forming) (CLS)

Linked pathways:
Glycolysis via Dihydroxyacetone phosphate

Proteins:
Phosphatidate cytidylyltransferase (CdsA-RA, B6IDT4); BcDNA.GH07066 (mino, Q9Y137); 1-acyl-sn-glycerol-3-phosphate acyltransferase (Agpat1, Q9VYJ4); Glycerol-3-phosphate dehydrogenase [NAD(+)], cytoplasmic (Gpdh, Q9VML0); CDP-diacylglycerol--glycerol-3-phosphate 3-phosphatidyltransferase (PL D, Q9VE36); Phosphatidylglycerophosphatase and protein-tyrosine phosphatase 1 (PTPMT1, Q9VCI6); Probable cardiolipin synthase (CMP-forming) (CLS, Q9VBN4)

Metabolites:
CDP-DG(16:0/20:4(8Z,11Z,14Z,17Z)); CDP-DG(22:1(13Z)/22:1(13Z)); CL(16:0/20:4(8Z,11Z,14Z,17Z)/22:1(13Z)/22:1(13Z)); Coenzyme A; Cytidine monophosphate; Cytidine triphosphate; Dihydroxyacetone phosphate; Eicosatetraenoyl-CoA; Glycerol 3-phosphate; Hydrogen Ion; LPA(16:0/0:0); NAD; NADH; PA(16:0/20:4(8Z,11Z,14Z,17Z)); PG(16:0/20:4(8Z,11Z,14Z,17Z)); PGP(16:0/20:4(8Z,11Z,14Z,17Z)); Palmityl-CoA; Phosphate; Pyrophosphate; Water

Summary:
Cardiolipin (CL) is an important component of the inner mitochondrial membrane where it constitutes about 20% of the total lipid composition. It is essential for the optimal function of numerous enzymes that are involved in mitochondrial energy metabolism (Wikipedia). Cardiolipin biosynthesis occurs mainly in the mitochondria, but there also exists an alternative synthesis route for CDP-diacylglycerol that takes place in the endoplasmic reticulum. This second route may supplement this pathway. All membrane-localized enzymes are coloured dark green in the image. First, dihydroxyacetone phosphate (or glycerone phosphate) from glycolysis is used by the cytosolic enzyme glycerol-3-phosphate dehydrogenase [NAD(+)] to synthesize sn-glycerol 3-phosphate. Second, the mitochondrial outer membrane enzyme glycerol-3-phosphate acyltransferase esterifies an acyl-group to the sn-1 position of sn-glycerol 3-phosphate to form 1-acyl-sn-glycerol 3-phosphate (lysophosphatidic acid or LPA). Third, the enzyme 1-acyl-sn-glycerol-3-phosphate acyltransferase converts LPA into phosphatidic acid (PA or 1,2-diacyl-sn-glycerol 3-phosphate) by esterifying an acyl-group to the sn-2 position of the glycerol backbone. PA is then transferred to the inner mitochondrial membrane to continue cardiolipin synthesis. Fourth, magnesium-dependent phosphatidate cytidylyltransferase catalyzes the conversion of PA into CDP-diacylglycerol. Fifth, CDP-diacylglycerol--glycerol-3-phosphate 3-phosphatidyltransferase synthesizes phosphatidylglycerophosphate (PGP). Sixth, phosphatidylglycerophosphatase and protein-tyrosine phosphatase dephosphorylates PGP to form phosphatidylglycerol (PG). Last, cardiolipin synthase catalyzes the synthesis of cardiolipin by transferring a phosphatidyl group from a second CDP-diacylglycerol to PG. It requires a divalent metal cation cofactor.

References:
PMID 21676256, PMID 22409430, PMID 21985965, PMID 10731132, PMID 12537568, PMID 12537572